# DNA replication - Streptomyces noursei ATCC 11455
KEGG pathway snr03030
Organism: Streptomyces noursei ATCC 11455 (Prokaryotes > Bacteria > Actinomycetota > Streptomyces)
Derived from the reference map by orthology, which does not show that the pathway is active here.
Class: Genetic Information Processing > Replication and repair

[Genes]
- SNOUR_11695: DNA polymerase III subunit epsilon [K02342; EC 2.7.7.7]
- SNOUR_31070: DNA polymerase III subunit epsilon [K02342; EC 2.7.7.7]
- SNOUR_32775: DNA polymerase III subunit epsilon [K02342; EC 2.7.7.7]
- SNOUR_00520: DNA polymerase III subunit alpha [K02337; EC 2.7.7.7]
- SNOUR_03155: DNA polymerase III subunit alpha [K02337; EC 2.7.7.7]
- SNOUR_30045: DNA polymerase III subunit alpha [K02337; EC 2.7.7.7]
- SNOUR_43430: DNA polymerase III subunit alpha [K02337; EC 2.7.7.7]
- SNOUR_19805: DNA polymerase III subunits gamma and tau [K02343; EC 2.7.7.7]
- SNOUR_19450: DNA polymerase III subunit delta' [K02341; EC 2.7.7.7]
- holB2 (SNOUR_27490): DNA polymerase III, delta subunit [K02340; EC 2.7.7.7]
- dnaN (SNOUR_21235): DNA polymerase III subunit beta [K02338; EC 2.7.7.7]
- dnaB (SNOUR_21060): Replicative DNA helicase [K02314; EC 5.6.2.3]
- SNOUR_26920: Protein of unknown function (DUF3987)/DnaB-like helicase N terminal domain [K02314; EC 5.6.2.3]
- dnaG (SNOUR_28025): DNA primase [K02316; EC 2.7.7.101]
- SNOUR_00050: single-strand binding protein [K03111]
- SNOUR_20925: single-strand binding protein [K03111]
- ssb1 (SNOUR_21085): Single-stranded DNA-binding protein 1 [K03111]
- SNOUR_26960: single-strand DNA-binding protein [K03111]
- SNOUR_43900: single-strand binding protein [K03111]
- SNOUR_28810: phosphoglycerate mutase [K22316; EC 3.1.26.4, 3.1.3.73]
- rnhB (SNOUR_12720): RNase HII [K03470; EC 3.1.26.4]
- polA (SNOUR_30390): DNA polymerase I [K02335; EC 2.7.7.7]
- ligA (SNOUR_14180): DNA ligase [K01972; EC 6.5.1.2]
